Model Exported from COBRA Toolbox (BioSystemsUM/merlinv4_paper), a genome-scale metabolic model of Toxoplasma gondii ME49: subsystems with one or two reactions

Atrazine degradation
- ATP + Urea + HCO3- <=> ADP + Orthophosphate + Urea-1-carboxylate in the unknownCompartment1. Urea:carbon-dioxide ligase (ADP-forming), encoded by TGME49_284190 or ACC1 or ACC2. Included by getKEGGModelForOrganism (using HMMs)
- H2O + Urea-1-carboxylate <=> 2 CO2 + 2 Ammonia in the unknownCompartment1. urea-1-carboxylate amidohydrolase, encoded by TGME49_284190 or ACC1 or ACC2. Included by getKEGGModelForOrganism (using HMMs)

Neomycin, kanamycin and gentamicin biosynthesis
- ATP + D-Glucose <=> ADP + D-Glucose 6-phosphate in the unknownCompartment1. ATP:D-glucose 6-phosphotransferase, encoded by TGME49_265450. Included by getKEGGModelForOrganism (using HMMs)

Novobiocin biosynthesis
- 2-Oxoglutarate + L-Tyrosine <=> L-Glutamate + 3-(4-Hydroxyphenyl)pyruvate in the unknownCompartment1. L-tyrosine:2-oxoglutarate aminotransferase, encoded by TGME49_248600 or TGME49_264030 or TGME49_234440 or TGME49_310680. Included by getKEGGModelForOrganism (using HMMs)

Polycyclic aromatic hydrocarbon degradation
- NADH + Oxygen + H+ + Salicylate <=> H2O + NAD+ + CO2 + Catechol in the unknownCompartment1. salicylate,NADH:oxygen oxidoreductase (1-hydroxylating, decarboxylating), encoded by TGME49_232540 or TGME49_207965 or TGME49_220360. Included by getKEGGModelForOrganism (using HMMs)
- NADH + Oxygen + H+ + 1-Hydroxy-2-naphthoate <=> H2O + NAD+ + CO2 + Naphthalene-1,2-diol in the unknownCompartment1. 1-hydroxy-2-naphthoate,NADH:oxygen oxidoreductase (2-hydroxylating, decarboxylating), encoded by TGME49_232540 or TGME49_207965 or TGME49_220360. Included by getKEGGModelForOrganism (using HMMs)

Phenazine biosynthesis
- L-Glutamine + Chorismate <=> Pyruvate + L-Glutamate + Anthranilate in the unknownCompartment1. Chorismate pyruvate-lyase (amino-accepting), encoded by TGME49_207180 or TGME49_202920. Included by getKEGGModelForOrganism (using HMMs)

D-Alanine metabolism
- ATP + 2 D-Alanine <=> ADP + Orthophosphate + D-Alanyl-D-alanine in the unknownCompartment1. D-alanine:D-alanine ligase (ADP-forming), encoded by TGME49_284190 or ACC1 or ACC2. Included by getKEGGModelForOrganism (using HMMs)

Biosynthesis of siderophore group nonribosomal peptides
- Chorismate <=> Isochorismate in the unknownCompartment1. chorismate hydroxymutase, encoded by TGME49_261940 or TGME49_309860 or TGME49_262140 or TGME49_240830 or TGME49_234350 or TGME49_315580 or TGME49_202920. Included by getKEGGModelForOrganism (using HMMs)
- Isochorismate <=> Pyruvate + Salicylate in the unknownCompartment1. isochorismate pyruvate-lyase (salicylate-forming), encoded by TGME49_202920. Included by getKEGGModelForOrganism (using HMMs)

Steroid degradation
- NAD+ + Testosterone <=> NADH + H+ + Androstenedione in the unknownCompartment1. testosterone:NAD+ 17-oxidoreductase, encoded by TGME49_294820 or TGME49_273920 or TGME49_281620 or TGME49_253960 or TGME49_217740 or TGME49_271888 or TGME49_269120 or HAD2SCP2 or TGME49_290890 or TGME49_313050 or TGME49_269400 or TGME49_226300 or TGME49_309265 or TGME49_260460 or TGME49_306450. Included by getKEGGModelForOrganism (using HMMs)
- NADP+ + Testosterone <=> NADPH + H+ + Androstenedione in the unknownCompartment1. testosterone:NADP+ 17-oxidoreductase, encoded by TGME49_273920 or TGME49_281620 or TGME49_217740 or TGME49_271888. Included by getKEGGModelForOrganism (using HMMs)

Betalain biosynthesis
- 3,4-Dihydroxy-L-phenylalanine <=> CO2 + Dopamine in the unknownCompartment1. 3,4-Dihydroxy-L-phenylalanine carboxy-lyase, encoded by TGME49_211090 or TGME49_244412. Included by getKEGGModelForOrganism (using HMMs)
- S-Adenosyl-L-methionine + Dopamine <=> S-Adenosyl-L-homocysteine + 3-Methoxytyramine in the unknownCompartment1. S-Adenosyl-L-methionine:catechol O-methyltransferase, encoded by TGME49_247280. Included by getKEGGModelForOrganism (using HMMs)

Acarbose and validamycin biosynthesis
- D-Glucose 1-phosphate + dTTP <=> Diphosphate + dTDP-glucose in the unknownCompartment1. dTTP:alpha-D-glucose-1-phosphate thymidylyltransferase, encoded by TGME49_257960. Included by getKEGGModelForOrganism (using HMMs)
- dTDP-glucose <=> H2O + dTDP-4-oxo-6-deoxy-D-glucose in the unknownCompartment1. dTDPglucose 4,6-hydro-lyase, encoded by TGME49_225880 or TGME49_238940 or TGME49_286220. Included by getKEGGModelForOrganism (using HMMs)

D-Arginine and D-ornithine metabolism
- H2O + Oxygen + D-Ornithine <=> Ammonia + Hydrogen peroxide + 5-Amino-2-oxopentanoic acid in the unknownCompartment1. D-Ornithine:oxygen oxidoreductase (deaminating), encoded by TGME49_207965. Included by getKEGGModelForOrganism (using HMMs)
- H2O + Oxygen + D-Arginine <=> Ammonia + Hydrogen peroxide + 5-Guanidino-2-oxopentanoate in the unknownCompartment1. D-Arginine:oxygen oxidoreductase (deaminating), encoded by TGME49_207965. Included by getKEGGModelForOrganism (using HMMs)

Prodigiosin biosynthesis
- Acetyl-CoA + Malonyl-CoA <=> Dodecanoyl-[acyl-carrier protein] in the unknownCompartment1. R11671, encoded by TGME49_294820 or TGME49_253960 or TGME49_217740 or TGME49_271888 or TGME49_269120 or HAD2SCP2 or TGME49_269400 or TGME49_226300 or TGME49_306450 or ENR or TGME49_204560 or TGME49_225990. Included by getKEGGModelForOrganism (using HMMs)
- H2O + Dodecanoyl-[acyl-carrier protein] <=> Acyl-carrier protein + Dodecanoic acid in the unknownCompartment1. dodecanoyl-[acyl-carrier-protein] hydrolase, encoded by TGME49_271892. Included by getKEGGModelForOrganism (using HMMs)

Ethylbenzene degradation
- CoA + Benzoylacetyl-CoA <=> Acetyl-CoA + Benzoyl-CoA in the unknownCompartment1. rxn03796, encoded by TGME49_301120 or TGME49_273740. Included by getKEGGModelForOrganism (using HMMs)

Biosynthesis of vancomycin group antibiotics
- dTDP-glucose <=> H2O + dTDP-4-oxo-6-deoxy-D-glucose in the unknownCompartment1. dTDPglucose 4,6-hydro-lyase, encoded by TGME49_225880 or TGME49_238940 or TGME49_286220. Included by getKEGGModelForOrganism (using HMMs)

Biosynthesis of ansamycins
- D-Ribose 5-phosphate + Aminofructose 6-phosphate <=> Sedoheptulose 7-phosphate + Iminoerythrose 4-phosphate in the unknownCompartment1. sedoheptulose-7-phosphate:D-glyceraldehyde-3-phosphate glycolaldehydetransferase;, encoded by TGME49_318310. Included by getKEGGModelForOrganism (using HMMs)

Biosynthesis of enediyne antibiotics
- NADPH + Acetyl-CoA + H+ + 3 Malonyl-CoA <=> H2O + NADP+ + 4 CoA + 3 CO2 + 6-Methylsalicylate in the unknownCompartment1. acyl-CoA:malonyl-CoA C-acyltransferase (decarboxylating, oxoacyl-reducing, thioester-hydrolysing and cyclizing), encoded by TGME49_294820 or TGME49_204560 or TGME49_236980. Included by getKEGGModelForOrganism (using HMMs)

Glycosaminoglycan degradation
- H2O + (Gal)2(GlcNAc)2(S)2 <=> D-Galactose + G13073 in the unknownCompartment1. R07807_c, encoded by TGME49_320588. Included by getKEGGModelForOrganism (using HMMs)
- H2O + G00711 <=> N-Acetyl-D-glucosamine + G10008 in the unknownCompartment1. R10831, encoded by TGME49_259070 or TGME49_219250. Included by getKEGGModelForOrganism (using HMMs)

Fluorobenzoate degradation
- H2O + 5-Fluoromuconolactone <=> 2-Maleylacetate + Hydrofluoric acid in the unknownCompartment1. 5-fluoromuconolactone lactonohydrolase, encoded by TGME49_260800. Included by getKEGGModelForOrganism (using HMMs)
- H2O + 4-Fluoromuconolactone <=> 2-Maleylacetate + Hydrofluoric acid in the unknownCompartment1. 4-fluoromuconolactone lactonohydrolase, encoded by TGME49_260800. Included by getKEGGModelForOrganism (using HMMs)

Nitrotoluene degradation
- NADPH + Oxygen + H+ + 4-Methyl-5-nitrocatechol <=> H2O + NADP+ + Nitrite + 2-Hydroxy-5-methylquinone in the unknownCompartment1. 4-methyl-5-nitrocatechol,NADPH:oxygen 5-oxidoreductase (5-hydroxylating, nitrite-forming), encoded by TGME49_298990 or TGME49_219630 or TGME49_249320. Included by getKEGGModelForOrganism (using HMMs)
- NADH + Oxygen + H+ + 4-Methyl-5-nitrocatechol <=> H2O + NAD+ + Nitrite + 2-Hydroxy-5-methylquinone in the unknownCompartment1. 4-methyl-5-nitrocatechol,NADH:oxygen 5-oxidoreductase (5-hydroxylating, nitrite-forming), encoded by TGME49_298990 or TGME49_219630 or TGME49_249320. Included by getKEGGModelForOrganism (using HMMs)

Arabinogalactan biosynthesis - Mycobacterium
- Decaprenol phosphate + UDP-N-acetyl-D-glucosamine <=> UMP + GlcNAc-pyrophosphoryldecaprenol in the unknownCompartment1. UDP-N-acetyl-alpha-D-glucosamine:trans,octacis-decaprenyl-phosphate N-acetylglucosaminephosphotransferase, encoded by TGME49_234165. Included by getKEGGModelForOrganism (using HMMs)